Teichoic acid biosynthesis - Corynebacterium pseudotuberculosis 1/06-A
KEGG pathway cod00552
Organism: Corynebacterium pseudotuberculosis 1/06-A (Prokaryotes > Bacteria > Actinomycetota > Corynebacterium)
Projected from a reference pathway through KEGG orthologs, so not all of it need apply to this organism.
Class: Metabolism > Glycan biosynthesis and metabolism

Reactions:
  di-trans,poly-cis-Undecaprenyl diphosphate => di-trans,poly-cis-Undecaprenyl phosphate. di-trans,poly-cis-Undecaprenyl diphosphate + H2O <=> di-trans,poly-cis-Undecaprenyl phosphate + Orthophosphate (R05627, EC 3.6.1.27). Catalysed by undecaprenyl-diphosphatase: uppP (Cp106_1032).
  UDP-N-acetyl-D-glucosamine + di-trans,poly-cis-Undecaprenyl phosphate => N-Acetyl-alpha-D-glucosaminyl-diphospho-ditrans,octacis-undecaprenol. UDP-N-acetyl-D-glucosamine + di-trans,poly-cis-Undecaprenyl phosphate <=> N-Acetyl-alpha-D-glucosaminyl-diphospho-ditrans,octacis-undecaprenol + UMP (R12859, EC 2.7.8.33). Catalysed by UDP-GlcNAc:undecaprenyl-phosphate/decaprenyl-phosphate GlcNAc-1-phosphate transferase: rfe (Cp106_0825).
